Pathway: Biosynthesis of cofactors - Roseovarius mucosus (part 1 of 2)
KEGG pathway rmm01240
Organism: Roseovarius mucosus (Prokaryotes > Bacteria > Alphaproteobacteria > Roseovarius)
Genes are placed on KEGG's reference pathway by orthology. The organism may not use every step.
Only part of this genome's gene assignments is listed here.
Class: Pathway map

Cobalamin biosynthesis, cobyrinate a,c-diamide => cobalamin (module M00122, complete in this genome)
1) Cob(II)yrinate a,c diamide => Adenosyl cobyrinate a,c diamide. 2 ATP + 2 Cob(II)yrinate a,c diamide + [Reduced NADPH---hemoprotein reductase] <=> 2 Triphosphate + 2 Adenosyl cobyrinate a,c diamide + [Oxidized NADPH---hemoprotein reductase] (R12184, EC 2.5.1.17). Catalysed by cob(I)alamin adenosyltransferase: ROSMUCSMR3_03249; cob(I)alamin adenosyltransferase: cobO (ROSMUCSMR3_01481).
2) Adenosyl cobyrinate a,c diamide => Adenosyl cobyrinate hexaamide. Adenosyl cobyrinate a,c diamide + 4 L-Glutamine + 4 ATP + 4 H2O <=> Adenosyl cobyrinate hexaamide + 4 L-Glutamate + 4 Orthophosphate + 4 ADP (R05225, EC 6.3.5.10). Catalysed by adenosylcobyric acid synthase: cobQ (ROSMUCSMR3_03954).
3) Adenosyl cobyrinate hexaamide => Adenosyl cobinamide. ATP + Adenosyl cobyrinate hexaamide + (R)-1-Aminopropan-2-ol <=> ADP + Orthophosphate + Adenosyl cobinamide (R07302, EC 6.3.1.10). Catalysed by cobalamin biosynthesis protein CobC: cobD (ROSMUCSMR3_00851); adenosylcobinamide-phosphate synthase: cobD (ROSMUCSMR3_00852).
4) Adenosyl cobinamide => Adenosyl cobinamide phosphate. Adenosyl cobinamide + ATP <=> Adenosyl cobinamide phosphate + ADP (R05221, EC 2.7.1.156). Catalysed by adenosylcobinamide kinase / adenosylcobinamide-phosphate guanylyltransferase: cobP (ROSMUCSMR3_01236). Alternatively: Adenosyl cobinamide + GTP <=> Adenosyl cobinamide phosphate + GDP (R06558, EC 2.7.1.156). Catalysed by adenosylcobinamide kinase / adenosylcobinamide-phosphate guanylyltransferase: cobP.
Alternative to steps 3-4: Adenosyl cobyrinate hexaamide => Adenosyl cobinamide phosphate. Adenosyl cobyrinate hexaamide + D-1-Aminopropan-2-ol O-phosphate + ATP <=> Adenosyl cobinamide phosphate + ADP + Orthophosphate (R06529, EC 6.3.1.10). Catalysed by cobalamin biosynthesis protein CobC: cobD; adenosylcobinamide-phosphate synthase: cobD.
5) Adenosyl cobinamide phosphate => Adenosine-GDP-cobinamide. Adenosyl cobinamide phosphate + GTP <=> Adenosine-GDP-cobinamide + Diphosphate (R05222, EC 2.7.7.62). Catalysed by adenosylcobinamide kinase / adenosylcobinamide-phosphate guanylyltransferase: cobP.
6) New starting compound: Dimethylbenzimidazole => N1-(5-Phospho-alpha-D-ribosyl)-5,6-dimethylbenzimidazole. Nicotinate D-ribonucleotide + Dimethylbenzimidazole <=> Nicotinate + N1-(5-Phospho-alpha-D-ribosyl)-5,6-dimethylbenzimidazole + H+ (R04148, EC 2.4.2.21). Catalysed by nicotinate-nucleotide--dimethylbenzimidazole phosphoribosyltransferase: cobU (ROSMUCSMR3_01123).
7) N1-(5-Phospho-alpha-D-ribosyl)-5,6-dimethylbenzimidazole => alpha-Ribazole. N1-(5-Phospho-alpha-D-ribosyl)-5,6-dimethylbenzimidazole + H2O <=> alpha-Ribazole + Orthophosphate (R04594, EC 3.1.3.73). Catalysed by alpha-ribazole phosphatase: ROSMUCSMR3_01235.
8) Adenosine-GDP-cobinamide + alpha-Ribazole => Cobamide coenzyme. Cobamide coenzyme + GMP <=> Adenosine-GDP-cobinamide + alpha-Ribazole (R05223, EC 2.7.8.26). Catalysed by adenosylcobinamide-GDP ribazoletransferase: cobV (ROSMUCSMR3_01124).

Pyrimidine ribonucleotide biosynthesis, UMP => UDP/UTP,CDP/CTP (module M00052, complete in this genome)
1) UMP <=> UDP. ATP + UMP <=> ADP + UDP (R00158, EC 2.7.4.22). Catalysed by uridylate kinase: pyrH (ROSMUCSMR3_00971).
2) UDP <=> UTP. ATP + UDP <=> ADP + UTP (R00156, EC 2.7.4.6). Catalysed by nucleoside-diphosphate kinase: ndk (ROSMUCSMR3_03451).
3) UTP => CTP. ATP + UTP + Ammonia <=> ADP + Orthophosphate + CTP (R00571, EC 6.3.4.2). Catalysed by CTP synthase: pyrG (ROSMUCSMR3_00203). Alternatively: ATP + UTP + L-Glutamine + H2O <=> ADP + Orthophosphate + CTP + L-Glutamate (R00573, EC 6.3.4.2). Catalysed by CTP synthase: pyrG.
4) CTP <=> CDP. ATP + CDP <=> ADP + CTP (R00570, EC 2.7.4.6). Catalysed by nucleoside-diphosphate kinase: ndk.

Coenzyme A biosynthesis, pantothenate => CoA (module M00120, complete in this genome)
1) Pantothenate => D-4'-Phosphopantothenate. ATP + Pantothenate <=> ADP + D-4'-Phosphopantothenate (R03018, EC 2.7.1.33). Catalysed by type III pantothenate kinase: coaX (ROSMUCSMR3_00511).
2) D-4'-Phosphopantothenate => (R)-4'-Phosphopantothenoyl-L-cysteine. CTP + D-4'-Phosphopantothenate + L-Cysteine <=> CMP + Diphosphate + (R)-4'-Phosphopantothenoyl-L-cysteine (R04231, EC 6.3.2.5). Catalysed by phosphopantothenoylcysteine decarboxylase / phosphopantothenate---cysteine ligase: coaBC (ROSMUCSMR3_01239).
3) (R)-4'-Phosphopantothenoyl-L-cysteine => Pantetheine 4'-phosphate. (R)-4'-Phosphopantothenoyl-L-cysteine <=> Pantetheine 4'-phosphate + CO2 (R03269, EC 4.1.1.36). Catalysed by phosphopantothenoylcysteine decarboxylase / phosphopantothenate---cysteine ligase: coaBC.
4) Pantetheine 4'-phosphate => Dephospho-CoA. ATP + Pantetheine 4'-phosphate <=> Diphosphate + Dephospho-CoA (R03035, EC 2.7.7.3). Catalysed by pantetheine-phosphate adenylyltransferase: coaD (ROSMUCSMR3_03597).
5) Dephospho-CoA => CoA. ATP + Dephospho-CoA <=> ADP + CoA (R00130, EC 2.7.1.24). Catalysed by dephospho-CoA kinase: coaE (ROSMUCSMR3_02062).

Molybdenum cofactor biosynthesis, GTP => molybdenum cofactor (module M00880, complete in this genome)
1) GTP => (8S)-3',8-Cyclo-7,8-dihydroguanosine 5'-triphosphate. GTP + S-Adenosyl-L-methionine + Reduced acceptor <=> (8S)-3',8-Cyclo-7,8-dihydroguanosine 5'-triphosphate + 5'-Deoxyadenosine + L-Methionine + Acceptor (R09394, EC 4.1.99.22). Catalysed by GTP 3',8-cyclase: moaA (ROSMUCSMR3_00786).
2) (8S)-3',8-Cyclo-7,8-dihydroguanosine 5'-triphosphate => Precursor Z. (8S)-3',8-Cyclo-7,8-dihydroguanosine 5'-triphosphate + H2O <=> Precursor Z + Diphosphate (R11372, EC 4.6.1.17). Catalysed by cyclic pyranopterin monophosphate synthase: moaC (ROSMUCSMR3_03828).
3) Precursor Z => Molybdopterin. Precursor Z + 2 Thiocarboxy-[sulfur-carrier protein] <=> Molybdopterin + 2 Sulfur-carrier protein (R09395, EC 2.8.1.12). Catalysed by molybdopterin synthase catalytic subunit: moaE (ROSMUCSMR3_01763).
4) Molybdopterin => Adenylated molybdopterin. ATP + Molybdopterin <=> Diphosphate + Adenylated molybdopterin (R09726, EC 2.7.7.75). Catalysed by molybdopterin adenylyltransferase: moaB (ROSMUCSMR3_02737).
5) Adenylated molybdopterin => Molybdoenzyme molybdenum cofactor. Adenylated molybdopterin + Molybdate <=> Molybdoenzyme molybdenum cofactor + AMP + H2O (R09735, EC 2.10.1.1). Catalysed by molybdopterin molybdotransferase: moeA (ROSMUCSMR3_00868), moeA (ROSMUCSMR3_03827).

Adenine ribonucleotide biosynthesis, IMP => ADP,ATP (module M00049, complete in this genome)
1) IMP => N6-(1,2-Dicarboxyethyl)-AMP. GTP + IMP + L-Aspartate <=> GDP + Orthophosphate + N6-(1,2-Dicarboxyethyl)-AMP (R01135, EC 6.3.4.4). Catalysed by adenylosuccinate synthase: purA (ROSMUCSMR3_00201).
2) N6-(1,2-Dicarboxyethyl)-AMP => AMP. N6-(1,2-Dicarboxyethyl)-AMP <=> Fumarate + AMP (R01083, EC 4.3.2.2). Catalysed by adenylosuccinate lyase: purB (ROSMUCSMR3_00647).
3) AMP => ADP. ATP + AMP <=> 2 ADP (R00127, EC 2.7.4.3). Catalysed by adenylate kinase: adk (ROSMUCSMR3_01968).
4) ADP => ATP. ATP + NDP <=> ADP + Nucleoside triphosphate (R00331, EC 2.7.4.6). Catalysed by nucleoside-diphosphate kinase: ndk.

C1-unit interconversion, prokaryotes (module M00140, complete in this genome)
1) Tetrahydrofolate => 5,10-Methylenetetrahydrofolate. 5,10-Methylenetetrahydrofolate + Glycine + H2O <=> Tetrahydrofolate + L-Serine (R00945, EC 2.1.2.1). Catalysed by glycine hydroxymethyltransferase: glyA (ROSMUCSMR3_01170), glyA2 (ROSMUCSMR3_03814).
2) 5,10-Methylenetetrahydrofolate <=> 5,10-Methenyltetrahydrofolate. 5,10-Methylenetetrahydrofolate + NADP+ <=> 5,10-Methenyltetrahydrofolate + NADPH (R01220, EC 1.5.1.5). Catalysed by methylenetetrahydrofolate dehydrogenase (NADP+) / methenyltetrahydrofolate cyclohydrolase: folD (ROSMUCSMR3_01974).
3) 5,10-Methenyltetrahydrofolate <=> 10-Formyltetrahydrofolate. 5,10-Methenyltetrahydrofolate + H2O <=> 10-Formyltetrahydrofolate + H+ (R01655, EC 3.5.4.9). Catalysed by methylenetetrahydrofolate dehydrogenase (NADP+) / methenyltetrahydrofolate cyclohydrolase: folD.
4) 10-Formyltetrahydrofolate => Tetrahydrofolate. Tetrahydrofolate + Formate + ATP <=> ADP + Orthophosphate + 10-Formyltetrahydrofolate (R00943, EC 6.3.4.3). Catalysed by formate--tetrahydrofolate ligase: fhs (ROSMUCSMR3_01975).

Lipoic acid biosynthesis, plants and bacteria, octanoyl-ACP => dihydrolipoyl-E2/H (module M00881, complete in this genome)
1) Octanoyl-[acp] => [Lipoyl-carrier protein E2]-N6-octanoyl-L-lysine. Octanoyl-[acp] + Lipoyl-carrier protein E2 <=> [Lipoyl-carrier protein E2]-N6-octanoyl-L-lysine + Acyl-carrier protein (R12427, EC 2.3.1.181). Catalysed by lipoyl(octanoyl) transferase: lipB (ROSMUCSMR3_03692).
2) [Lipoyl-carrier protein E2]-N6-octanoyl-L-lysine => Enzyme N6-(dihydrolipoyl)lysine. [Lipoyl-carrier protein E2]-N6-octanoyl-L-lysine + [Fe-S] cluster scaffold protein carrying a [4Fe-4S]2+ cluster + 2 S-Adenosyl-L-methionine + 2 Reduced [2Fe-2S] ferredoxin + 8 H+ <=> Enzyme N6-(dihydrolipoyl)lysine + [Fe-S] cluster scaffold protein + 2 Hydrogen sulfide + 4 Fe2+ + 2 L-Methionine + 2 5'-Deoxyadenosine + 2 Oxidized [2Fe-2S] ferredoxin (R12423, EC 2.8.1.8). Catalysed by lipoyl synthase: lipA (ROSMUCSMR3_03996).
3) From the substrate of step 1: Octanoyl-[acp] => [Glycine cleavage system H]-N6-octanoyl-L-lysine. Octanoyl-[acp] + Glycine cleavage system H <=> [Glycine cleavage system H]-N6-octanoyl-L-lysine + Acyl-carrier protein (R12428, EC 2.3.1.181). Catalysed by lipoyl(octanoyl) transferase: lipB.
4) [Glycine cleavage system H]-N6-octanoyl-L-lysine => Dihydrolipoylprotein. [Glycine cleavage system H]-N6-octanoyl-L-lysine + [Fe-S] cluster scaffold protein carrying a [4Fe-4S]2+ cluster + 2 S-Adenosyl-L-methionine + 2 Reduced [2Fe-2S] ferredoxin + 8 H+ <=> Dihydrolipoylprotein + [Fe-S] cluster scaffold protein + 2 Hydrogen sulfide + 4 Fe2+ + 2 L-Methionine + 2 5'-Deoxyadenosine + 2 Oxidized [2Fe-2S] ferredoxin (R12424, EC 2.8.1.8). Catalysed by lipoyl synthase: lipA.

Glutathione biosynthesis, glutamate => glutathione (module M00118, complete in this genome)
1) L-Glutamate => gamma-L-Glutamyl-L-cysteine. ATP + L-Glutamate + L-Cysteine <=> ADP + Orthophosphate + gamma-L-Glutamyl-L-cysteine (R00894, EC 6.3.2.2). Catalysed by glutamate---cysteine ligase: egtA (ROSMUCSMR3_00865).
2) gamma-L-Glutamyl-L-cysteine => Glutathione. ATP + gamma-L-Glutamyl-L-cysteine + Glycine <=> ADP + Orthophosphate + Glutathione (R00497, EC 6.3.2.3). Catalysed by glutathione synthase: gshB (ROSMUCSMR3_01281).

Cobalamin biosynthesis, anaerobic, uroporphyrinogen III => sirohydrochlorin => cobyrinate a,c-diamide (module M00924, partly present)
1) Uroporphyrinogen III => Precorrin 2. 2 S-Adenosyl-L-methionine + Uroporphyrinogen III <=> 2 S-Adenosyl-L-homocysteine + Precorrin 2 (R03194, EC 2.1.1.107). Catalysed by uroporphyrin-III C-methyltransferase / precorrin-2 dehydrogenase / sirohydrochlorin ferrochelatase: cysG (ROSMUCSMR3_00397); uroporphyrin-III C-methyltransferase: cobA (ROSMUCSMR3_00672).
2) Precorrin 2 => Sirohydrochlorin. Precorrin 2 + NAD+ <=> Sirohydrochlorin + NADH + H+ (R03947, EC 1.3.1.76). Catalysed by uroporphyrin-III C-methyltransferase / precorrin-2 dehydrogenase / sirohydrochlorin ferrochelatase: cysG.
3) Sirohydrochlorin => Cobalt-sirohydrochlorin. Sirohydrochlorin + Cobalt ion <=> Cobalt-sirohydrochlorin + 2 H+ (R05807, EC 4.99.1.3). Catalysed by sirohydrochlorin cobaltochelatase: cbiX (ROSMUCSMR3_03051).
4) Cobalt-sirohydrochlorin => Cobalt-factor III. Cobalt-sirohydrochlorin + S-Adenosyl-L-methionine <=> Cobalt-factor III + S-Adenosyl-L-homocysteine (R05808, EC 2.1.1.151). Catalysed by precorrin-2/cobalt-factor-2 C20-methyltransferase: cobI (ROSMUCSMR3_03054).
5) Cobalt-factor III => Cobalt-precorrin 4. S-Adenosyl-L-methionine + Cobalt-factor III + Reduced acceptor <=> S-Adenosyl-L-homocysteine + Cobalt-precorrin 4 + Acceptor (R11580, EC 2.1.1.272). Catalysed by cobalt-precorrin 5A hydrolase / cobalt-factor III methyltransferase / precorrin-3B C17-methyltransferase: cobJ (ROSMUCSMR3_03055).
6) Cobalt-precorrin 4 => Cobalt-precorrin 5A. Cobalt-precorrin 4 + S-Adenosyl-L-methionine <=> Cobalt-precorrin 5A + S-Adenosyl-L-homocysteine (R05810, EC 2.1.1.271). Catalysed by precorrin-4/cobalt-precorrin-4 C11-methyltransferase: cobM (ROSMUCSMR3_03056).
7) Cobalt-precorrin 5A => Cobalt-precorrin 5B. Cobalt-precorrin 5A + H2O <=> Cobalt-precorrin 5B + Acetaldehyde (R07772, EC 3.7.1.12). Catalysed by cobalt-precorrin 5A hydrolase / cobalt-factor III methyltransferase / precorrin-3B C17-methyltransferase: cobJ.
8) Cobalt-precorrin 5B => Cobalt-precorrin 6. Cobalt-precorrin 5B + S-Adenosyl-L-methionine <=> Cobalt-precorrin 6 + S-Adenosyl-L-homocysteine (R07773, EC 2.1.1.195). Catalysed by cobalt-precorrin-5B (C1)-methyltransferase: cbiD (ROSMUCSMR3_00814).
9) Cobalt-precorrin 6 => Cobalt-dihydro-precorrin 6. Cobalt-precorrin 6 + NADH + H+ <=> Cobalt-dihydro-precorrin 6 + NAD+ (R05812, EC 1.3.1.106). Catalysed by precorrin-6A/cobalt-precorrin-6A reductase: cobK (ROSMUCSMR3_00813).
10) Cobalt-dihydro-precorrin 6 => Cobalt-precorrin 7. Cobalt-dihydro-precorrin 6 + S-Adenosyl-L-methionine <=> Cobalt-precorrin 7 + S-Adenosyl-L-homocysteine + CO2 (R07774, EC 2.1.1.196). Catalysed by precorrin-6B C5,15-methyltransferase / cobalt-precorrin-6B C5,C15-methyltransferase: cobL (ROSMUCSMR3_03053).
11) Cobalt-precorrin 7 => Cobalt-precorrin 8. Cobalt-precorrin 7 + S-Adenosyl-L-methionine <=> Cobalt-precorrin 8 + S-Adenosyl-L-homocysteine (R07775, EC 2.1.1.289). Catalysed by precorrin-6B C5,15-methyltransferase / cobalt-precorrin-6B C5,C15-methyltransferase: cobL.
12) Cobalt-precorrin 8 <=> Cobyrinate (R05814, EC 5.4.99.60). Catalysed by precorrin-8X/cobalt-precorrin-8 methylmutase: cobH (ROSMUCSMR3_03052).
13) Cobyrinate => Cob(II)yrinate a,c diamide. Cobyrinate + 2 L-Glutamine + 2 ATP + 2 H2O <=> Cob(II)yrinate a,c diamide + 2 L-Glutamate + 2 ADP + 2 Orthophosphate (R05815, EC 6.3.5.11). Catalysed by cobyrinic acid a,c-diamide synthase: cobB (ROSMUCSMR3_00673).

Heme biosynthesis, plants and bacteria, glutamate => heme (module M00121, partly present)
1) L-Glutamate => L-Glutamyl-tRNA(Glu). tRNA(Glu) + L-Glutamate + ATP <=> L-Glutamyl-tRNA(Glu) + Diphosphate + AMP (R05578, EC 6.1.1.17). Catalysed by glutamyl-tRNA synthetase: gltX (ROSMUCSMR3_00539), gltX1 (ROSMUCSMR3_03697).
2) L-Glutamyl-tRNA(Glu) => (S)-4-Amino-5-oxopentanoate. Reaction R04109.
3) (S)-4-Amino-5-oxopentanoate => 5-Aminolevulinate. 5-Aminolevulinate <=> (S)-4-Amino-5-oxopentanoate (R02272, EC 5.4.3.8). Catalysed by glutamate-1-semialdehyde 2,1-aminomutase: hemL (ROSMUCSMR3_01601).
4) 5-Aminolevulinate => Porphobilinogen. 2 5-Aminolevulinate <=> Porphobilinogen + 2 H2O (R00036, EC 4.2.1.24). Catalysed by porphobilinogen synthase: hemB (ROSMUCSMR3_00706).
5) Porphobilinogen => Hydroxymethylbilane. 4 Porphobilinogen + H2O <=> Hydroxymethylbilane + 4 Ammonia (R00084, EC 2.5.1.61). Catalysed by hydroxymethylbilane synthase: hemC (ROSMUCSMR3_00748).
6) Hydroxymethylbilane => Uroporphyrinogen III. Hydroxymethylbilane <=> Uroporphyrinogen III + H2O (R03165, EC 4.2.1.75). Catalysed by uroporphyrinogen-III synthase: ROSMUCSMR3_02110.
7) Uroporphyrinogen III => Coproporphyrinogen III. Uroporphyrinogen III <=> Coproporphyrinogen III + 4 CO2 (R03197, EC 4.1.1.37). Catalysed by uroporphyrinogen decarboxylase: hemE (ROSMUCSMR3_00747).
8) Coproporphyrinogen III => Protoporphyrinogen IX. Coproporphyrinogen III + Oxygen <=> Protoporphyrinogen IX + 2 CO2 + 2 H2O (R03220, EC 1.3.3.3). Catalysed by coproporphyrinogen III oxidase: hemF (ROSMUCSMR3_02594). Alternatively: Coproporphyrinogen III + 2 S-Adenosyl-L-methionine <=> Protoporphyrinogen IX + 2 CO2 + 2 L-Methionine + 2 5'-Deoxyadenosine (R06895, EC 1.3.98.3). Catalysed by oxygen-independent coproporphyrinogen III oxidase: hemN (ROSMUCSMR3_01507).
9) Protoporphyrinogen IX => Protoporphyrin. Protoporphyrinogen IX + 3 Acceptor <=> Protoporphyrin + 3 Reduced acceptor (R12605, EC 1.3.99.-). Catalysed by protoporphyrinogen IX oxidase: ROSMUCSMR3_02065.
10) Protoporphyrin => Heme. Protoporphyrin + Fe2+ <=> Heme + 2 H+ (R00310, EC 4.98.1.1). Catalysed by protoporphyrin/coproporphyrin ferrochelatase: hemH (ROSMUCSMR3_02097).

Cobalamin biosynthesis, aerobic, uroporphyrinogen III => precorrin 2 => cobyrinate a,c-diamide (module M00925, partly present)
1) Uroporphyrinogen III => Precorrin 2. Reaction R03194 (cysG, cobA), as in step 1 of module M00924.
2) Precorrin 2 => Precorrin 3A. S-Adenosyl-L-methionine + Precorrin 2 <=> S-Adenosyl-L-homocysteine + Precorrin 3A + H+ (R03948, EC 2.1.1.130). Catalysed by precorrin-2/cobalt-factor-2 C20-methyltransferase: cobI.
3) Precorrin 3A => Precorrin 3B. Reaction R05217.
4) Precorrin 3B => Precorrin 4. S-Adenosyl-L-methionine + Precorrin 3B <=> S-Adenosyl-L-homocysteine + Precorrin 4 (R05180, EC 2.1.1.131). Catalysed by cobalt-precorrin 5A hydrolase / cobalt-factor III methyltransferase / precorrin-3B C17-methyltransferase: cobJ.
5) Precorrin 4 => Precorrin 5. S-Adenosyl-L-methionine + Precorrin 4 <=> S-Adenosyl-L-homocysteine + Precorrin 5 (R05181, EC 2.1.1.133). Catalysed by precorrin-4/cobalt-precorrin-4 C11-methyltransferase: cobM.
6) Precorrin 5 => Precorrin 6X. Reaction R05219.
7) Precorrin 6X => Precorrin 6Y. Precorrin 6Y + NADP+ <=> Precorrin 6X + NADPH + H+ (R05150, EC 1.3.1.54). Catalysed by precorrin-6A/cobalt-precorrin-6A reductase: cobK.
8) Precorrin 6Y => Precorrin 8X. 2 S-Adenosyl-L-methionine + Precorrin 6Y <=> 2 S-Adenosyl-L-homocysteine + Precorrin 8X + CO2 (R05149, EC 2.1.1.132). Catalysed by precorrin-6B C5,15-methyltransferase / cobalt-precorrin-6B C5,C15-methyltransferase: cobL.
9) Precorrin 8X <=> Hydrogenobyrinate (R05177, EC 5.4.99.61). Catalysed by precorrin-8X/cobalt-precorrin-8 methylmutase: cobH.
10) Hydrogenobyrinate => Hydrogenobyrinate a,c diamide. Hydrogenobyrinate + 2 L-Glutamine + 2 ATP + 2 H2O <=> Hydrogenobyrinate a,c diamide + 2 Orthophosphate + 2 L-Glutamate + 2 ADP (R05224, EC 6.3.5.9). Catalysed by cobyrinic acid a,c-diamide synthase: cobB.
11) Hydrogenobyrinate a,c diamide => Cob(II)yrinate a,c diamide. Hydrogenobyrinate a,c diamide + Cobalt ion + ATP + H2O <=> Cob(II)yrinate a,c diamide + Orthophosphate + ADP + H+ (R05227, EC 6.6.1.2). Catalysed by cobaltochelatase CobN: cobN (ROSMUCSMR3_02296); cobaltochelatase CobS: cobS (ROSMUCSMR3_03472); cobaltochelatase CobT: cobT (ROSMUCSMR3_03471).

Pimeloyl-ACP biosynthesis, BioC-BioH pathway, malonyl-ACP => pimeloyl-ACP (module M00572, partly present)
1) Malonyl-[acyl-carrier protein] => Malonyl-[acp] methyl ester. Reaction R09543.
2) Malonyl-[acp] methyl ester => 3-Ketoglutaryl-[acp] methyl ester. Malonyl-[acp] methyl ester + Malonyl-[acyl-carrier protein] <=> 3-Ketoglutaryl-[acp] methyl ester + CO2 + Acyl-carrier protein (R10115, EC 2.3.1.179, 2.3.1.41). Catalysed by 3-oxoacyl-[acyl-carrier-protein] synthase I: fabB (ROSMUCSMR3_00938); 3-oxoacyl-[acyl-carrier-protein] synthase II: ppsA (ROSMUCSMR3_00300), fabF (ROSMUCSMR3_03369).
3) 3-Ketoglutaryl-[acp] methyl ester => 3-Hydroxyglutaryl-[acp] methyl ester. 3-Ketoglutaryl-[acp] methyl ester + NADPH + H+ <=> 3-Hydroxyglutaryl-[acp] methyl ester + NADP+ (R10116, EC 1.1.1.100). Catalysed by 3-oxoacyl-[acyl-carrier protein] reductase: fabG (ROSMUCSMR3_00636), tsaC1 (ROSMUCSMR3_01666), fabG (ROSMUCSMR3_03958).
